Organism: Rattus norvegicus
Category: Metabolite Pathway / Metabolic

Description:
A triglyceride (TG, triacylglycerol, TAG, or triacylglyceride) is an ester derived from glycerol and three fatty acids. Triglycerides are the main constituents of body fat in humans and other animals, as well as vegetable fat. They are also present in the blood to enable the bidirectional transference of adipose fat and blood glucose from the liver, and are a major component of human skin oils (Wikipedia). De novo biosynthesis of triglycerides is also known as the phosphatidic acid pathway, and it is mainly associated with the liver and adipose tissue. All membrane-localized enzymes are coloured dark green in the image. First, dihydroxyacetone phosphate (or glycerone phosphate) from glycolysis is used by the cytosolic enzyme glycerol-3-phosphate dehydrogenase [NAD(+)] to synthesize sn-glycerol 3-phosphate. Second, the mitochondrial outer membrane enzyme glycerol-3-phosphate acyltransferase esterifies an acyl-group to the sn-1 position of sn-glycerol 3-phosphate to form 1-acyl-sn-glycerol 3-phosphate (lysophosphatidic acid or LPA). The next three steps are localized to the endoplasmic reticulum membrane. The enzyme 1-acyl-sn-glycerol-3-phosphate acyltransferase converts LPA into phosphatidic acid (1,2-diacyl-sn-glycerol 3-phosphate) by esterifying an acyl-group to the sn-2 position of the glycerol backbone. Next, magnesium-dependent phosphatidate phosphatase catalyzes the conversion of phosphatidic acid into diacylglycerol. Last, the enzyme diacylglycerol O-acyltransferase synthesizes triacylglycerol from diacylglycerol and a fatty acyl-CoA.

Reactions:
1. NADH + Dihydroxyacetone phosphate + Hydrogen Ion => NAD + Glycerol 3-phosphate; enzyme: Glycerol-3-phosphate dehydrogenase [NAD(+)], cytoplasmic (Gpd1l)
2. Anteisopentacosanoyl-CoA + Glycerol 3-phosphate => Coenzyme A + LPA(a-25:0/0:0); enzyme: Glycerol-3-phosphate acyltransferase 2, mitochondrial (Gpat2)
3. Transport: LPA(a-25:0/0:0) [Mitochondrial Outer Membrane] => LPA(a-25:0/0:0) [Endoplasmic Reticulum Membrane]
4. LPA(a-25:0/0:0) + Lauroyl-CoA => Coenzyme A + PA(a-25:0/12:0); enzyme: 1-acylglycerol-3-phosphate O-acyltransferase 1
5. Water + PA(a-25:0/12:0) => Phosphate + DG(a-25:0/12:0/0:0); enzyme: Lipin 2
6. Isotetracosanoyl-CoA + DG(a-25:0/12:0/0:0) => Coenzyme A + TG(a-25:0/12:0/i-24:0); enzyme: Diacylglycerol O-acyltransferase (Dgat1)

Linked pathways:
Glycolysis via Dihydroxyacetone phosphate

Proteins:
Glycerol-3-phosphate dehydrogenase [NAD(+)] (Gpd1l, D3ZAP9); Glycerol-3-phosphate acyltransferase 2, mitochondrial (Gpat2, D3ZI76); 1-acylglycerol-3-phosphate O-acyltransferase 1; Lipin 2; Diacylglycerol O-acyltransferase 1 (Dgat1, Q9ERM3)

Metabolites:
Anteisopentacosanoyl-CoA; Coenzyme A; DG(a-25:0/12:0/0:0); Dihydroxyacetone phosphate; Glycerol 3-phosphate; Hydrogen Ion; Isotetracosanoyl-CoA; LPA(a-25:0/0:0); Lauroyl-CoA; NAD; NADH; PA(a-25:0/12:0); Phosphate; TG(a-25:0/12:0/i-24:0); Water

References:
PMID 15057822, PMID 22673903

Pathway: De Novo Triacylglycerol Biosynthesis TG(a-25:0/12:0/i-24:0) (SMP0106981, PW108022)